pyrimidine deoxyribonucleotides de novo biosynthesis I in an organism or community that the file does not name
Subsystem of MAG1 (Sahak212/metabolic_models), a genome-scale metabolic model of an organism or community that the file does not name. It holds 30 reactions and 22 genes.

1. ATP phosphohydrolase (protein-secreting) (rxn00062_c0), EC 7.6.2.2, 3.6.3.44
   H2O + ATP → H+ + ADP + Phosphate  (cytosol)
   Genes: (gnl_Prokka_MAG1_2_651188_649491 and (gnl_Prokka_MAG1_2_649444_648623 or gnl_Prokka_MAG1_2_648529_648083)) or gnl_Prokka_MAG1_2_2340914_2339175 or gnl_Prokka_MAG1_2_1396673_1398268 or gnl_Prokka_MAG1_2_252929_254644 or gnl_Prokka_MAG1_2_593463_594233 or gnl_Prokka_MAG1_2_75781_76536 or gnl_Prokka_MAG1_2_1633705_1632641 or gnl_Prokka_MAG1_2_1855106_1856044 or gnl_Prokka_MAG1_2_1643578_1642508 or gnl_Prokka_MAG1_2_671776_672822 or gnl_Prokka_MAG1_2_1854165_1855076 or gnl_Prokka_MAG1_2_2092457_2091567 or gnl_Prokka_MAG1_2_2383284_2384222 or gnl_Prokka_MAG1_2_2384218_2384988 or gnl_Prokka_MAG1_2_1266027_1266935 or gnl_Prokka_MAG1_2_343070_344260 or gnl_Prokka_MAG1_2_1593229_1592537

2. NAD+ phosphohydrolase (rxn00076_c0), EC 3.6.1.23, 3.6.1.9, 3.6.1.19
   H2O + NAD → 2 H+ + AMP + Nicotinamide ribonucleotide  (cytosol)
   Genes: gnl_Prokka_MAG1_2_1348132_1348719

3. ATP:2'-deoxy-5-hydroxymethylcytidine-5'-diphosphate phosphotransferase (rxn00107_c0), EC 2.7.4.6
   ATP + 2'-Deoxy-5-hydroxymethylcytidine-5'-diphosphate ⇌ ADP + 2'-Deoxy-5-hydroxymethylcytidine-5'-triphosphate  (cytosol)
   Genes: gnl_Prokka_MAG1_2_2470570_2470124

4. ATP:UDP phosphotransferase (rxn00117_c0), EC 2.7.4.6
   ATP + UDP ⇌ ADP + UTP  (cytosol)
   Genes: gnl_Prokka_MAG1_2_2470570_2470124

5. Uridine triphosphate pyrophosphohydrolase (rxn00463_c0), EC 3.6.1.23, 3.6.1.9, 3.6.1.19
   H2O + UTP → 2 H+ + PPi + UMP  (cytosol)
   Genes: gnl_Prokka_MAG1_2_1348132_1348719

6. FAD nucleotidohydrolase (rxn00121_c0), EC 3.6.1.23, 3.6.1.9, 3.6.1.19
   H2O + FAD → 2 H+ + AMP + FMN  (cytosol)
   Genes: gnl_Prokka_MAG1_2_1348132_1348719

7. UDP-glucose glucophosphohydrolase (rxn00212_c0), EC 3.6.1.23, 3.6.1.9, 3.6.1.19
   H2O + UDP-glucose → 2 H+ + UMP + Glucose-1-phosphate  (cytosol)
   Genes: gnl_Prokka_MAG1_2_1348132_1348719

8. ATP:GDP phosphotransferase (rxn00237_c0), EC 2.7.4.6
   ATP + GDP ⇌ ADP + GTP  (cytosol)
   Genes: gnl_Prokka_MAG1_2_2470570_2470124

9. ATP:nucleoside-diphosphate phosphotransferase (rxn00238_c0), EC 2.7.4.6
   ATP + NDP ⇌ ADP + NTP  (cytosol)
   Genes: gnl_Prokka_MAG1_2_2470570_2470124

10. GTP diphosphohydrolase (diphosphate-forming) (rxn00301_c0), EC 3.6.1.23, 3.6.1.9, 3.6.1.19
   H2O + GTP → 2 H+ + PPi + GMP  (cytosol)
   Genes: gnl_Prokka_MAG1_2_1348132_1348719

11. 3'-phosphoadenylyl-sulfate sulfohydrolase (rxn00359_c0), EC 3.6.1.23, 3.6.1.9, 3.6.1.19
   H2O + 3-phosphoadenylylsulfate → 2 H+ + Adenosine 3-5-bisphosphate + Sulfate  (cytosol)
   Genes: gnl_Prokka_MAG1_2_1348132_1348719

12. ATP:CDP phosphotransferase (rxn00409_c0), EC 2.7.4.6
   ATP + CDP ⇌ ADP + CTP  (cytosol)
   Genes: gnl_Prokka_MAG1_2_2470570_2470124

13. ATP:IDP phosphotransferase (rxn00515_c0), EC 2.7.4.6
   ATP + IDP ⇌ ADP + ITP  (cytosol)
   Genes: gnl_Prokka_MAG1_2_2470570_2470124

14. Inosine 5'-triphosphate pyrophosphohydrolase (rxn00514_c0), EC 3.6.1.23, 3.6.1.9, 3.6.1.19
   H2O + ITP → 2 H+ + PPi + IMP  (cytosol)
   Genes: gnl_Prokka_MAG1_2_1348132_1348719

15. ATP:dADP phosphotransferase (rxn00839_c0), EC 2.7.4.6
   ATP + dADP ⇌ ADP + dATP  (cytosol)
   Genes: gnl_Prokka_MAG1_2_2470570_2470124

16. ATP:dGDP phosphotransferase (rxn01353_c0), EC 2.7.4.6
   ATP + dGDP ⇌ ADP + dGTP  (cytosol)
   Genes: gnl_Prokka_MAG1_2_2470570_2470124

17. 2'-Deoxyguanosine 5'-triphosphate diphosphohydrolase (rxn01351_c0), EC 3.6.1.23, 3.6.1.9, 3.6.1.19
   H2O + dGTP → 2 H+ + PPi + dGMP  (cytosol)
   Genes: gnl_Prokka_MAG1_2_1348132_1348719

18. ATP:dTMP phosphotransferase (rxn01513_c0), EC 2.7.4.12, 2.7.4.13, 2.7.4.9
   H+ + ATP + dTMP ⇌ ADP + dTDP  (cytosol)
   Genes: gnl_Prokka_MAG1_2_1743307_1743882

19. ATP:dTDP phosphotransferase (rxn01512_c0), EC 2.7.4.6
   ATP + dTDP ⇌ ADP + TTP  (cytosol)
   Genes: gnl_Prokka_MAG1_2_2470570_2470124

20. ATP:dCDP phosphotransferase (rxn01673_c0), EC 2.7.4.6
   ATP + dCDP ⇌ ADP + dCTP  (cytosol)
   Genes: gnl_Prokka_MAG1_2_2470570_2470124

21. XTP pyrophosphohydrolase (rxn01962_c0), EC 3.6.1.23, 3.6.1.9, 3.6.1.19
   H2O + XTP → 2 H+ + PPi + XMP  (cytosol)
   Genes: gnl_Prokka_MAG1_2_1348132_1348719

22. Deamino-NAD+ nucleotidohydrolase (rxn02154_c0), EC 3.6.1.23, 3.6.1.9, 3.6.1.19
   H2O + Deamido-NAD → 2 H+ + AMP + Nicotinate ribonucleotide  (cytosol)
   Genes: gnl_Prokka_MAG1_2_1348132_1348719

23. Dephospho-CoA nucleotidohydrolase (rxn02176_c0), EC 3.6.1.23, 3.6.1.9, 3.6.1.19
   H2O + Dephospho-CoA → 2 H+ + AMP + Phosphopantetheine  (cytosol)
   Genes: gnl_Prokka_MAG1_2_1348132_1348719

24. ATP:dIDP phosphotransferase (rxn02517_c0), EC 2.7.4.6
   ATP + dIDP ⇌ ADP + dITP  (cytosol)
   Genes: gnl_Prokka_MAG1_2_2470570_2470124

25. 2'-Deoxyinosine-5'-triphosphate pyrophosphohydrolase (rxn02518_c0), EC 3.6.1.23, 3.6.1.9, 3.6.1.19
   H2O + dITP → 2 H+ + PPi + dIMP  (cytosol)
   Genes: gnl_Prokka_MAG1_2_1348132_1348719

26. Dinucleotide nucleotidohydrolase (rxn05763_c0), EC 3.6.1.23, 3.6.1.9, 3.6.1.19
   H2O + Dinucleotide → 2 Mononucleotide  (cytosol)
   Genes: gnl_Prokka_MAG1_2_1348132_1348719

27. inosine triphosphate pyrophosphatase (rxn11771_c0), EC 3.6.1.23, 3.6.1.9, 3.6.1.19
   H2O + 6-Thioinosine-5'-triphosphate → H+ + PPi + 6-Thioinosine 5'-monophosphate  (cytosol)
   Genes: gnl_Prokka_MAG1_2_1348132_1348719

28. ATP:dUMP phosphotransferase (rxn01517_c0), EC 2.7.4.12, 2.7.4.13, 2.7.4.9
   H+ + ATP + dUMP ⇌ ADP + dUDP  (cytosol)
   Genes: gnl_Prokka_MAG1_2_1743307_1743882

29. ATP:dUDP phosphotransferase (rxn01678_c0), EC 2.7.4.6
   ATP + dUDP ⇌ ADP + dUTP  (cytosol)
   Genes: gnl_Prokka_MAG1_2_2470570_2470124

30. dUTP nucleotidohydrolase (rxn01519_c0), EC 3.6.1.23, 3.6.1.9, 3.6.1.19
   H2O + dUTP → 2 H+ + PPi + dUMP  (cytosol)
   Genes: gnl_Prokka_MAG1_2_1348132_1348719

Genes: gnl_Prokka_MAG1_2_651188_649491, gnl_Prokka_MAG1_2_649444_648623, gnl_Prokka_MAG1_2_648529_648083, gnl_Prokka_MAG1_2_2340914_2339175, gnl_Prokka_MAG1_2_1396673_1398268, gnl_Prokka_MAG1_2_252929_254644, gnl_Prokka_MAG1_2_593463_594233, gnl_Prokka_MAG1_2_75781_76536, gnl_Prokka_MAG1_2_1633705_1632641, gnl_Prokka_MAG1_2_1855106_1856044, gnl_Prokka_MAG1_2_1643578_1642508, gnl_Prokka_MAG1_2_671776_672822, gnl_Prokka_MAG1_2_1854165_1855076, gnl_Prokka_MAG1_2_2092457_2091567, gnl_Prokka_MAG1_2_2383284_2384222, gnl_Prokka_MAG1_2_2384218_2384988, gnl_Prokka_MAG1_2_1266027_1266935, gnl_Prokka_MAG1_2_343070_344260, gnl_Prokka_MAG1_2_1593229_1592537, gnl_Prokka_MAG1_2_1348132_1348719, gnl_Prokka_MAG1_2_2470570_2470124, gnl_Prokka_MAG1_2_1743307_1743882